One subsystem of ectocyc_23_juillet_correct_with_REVERSE (sthiele/pyasp), a genome-scale metabolic model of an organism or community that the file does not name: 4 reactions.
The model file names no subsystems; reactions are grouped by the subsystem or pathway that their identifiers have in BiGG, VMH, KEGG or MetaCyc, so a group may be only a fragment of its pathway.

- choline: C5H14NO + ATP: C10H12N5O13P3 => H+: H + phosphoryl-choline: C5H13NO4P + ADP: C10H12N5O10P2 in the CCO-CYTOSOL. ATP:choline phosphotransferase, no gene assigned.
- ethanolamine: C2H8NO + ATP: C10H12N5O13P3 => H+: H + phosphoryl-ethanolamine: C2H7NO4P + ADP: C10H12N5O10P2 in the CCO-CYTOSOL. ATP:ethanolamine O-phosphotransferase, no gene assigned.
- a 1,2-diacylglycerol: [CCO-OUT] + CDP-choline: C14H25N4O11P2 [CCO-OUT] => a phosphatidylcholine: [CCO-CYTOSOL] + CMP: C9H12N3O8P [CCO-CYTOSOL] + H+: H [CCO-CYTOSOL]. CDPcholine:1,2-diacylglycerol cholinephosphotransferase, no gene assigned.
- a 1,2-diacylglycerol: [CCO-OUT] + CDP-ethanolamine: C11H19N4O11P2 [CCO-OUT] => an L-1-phosphatidyl-ethanolamine: [CCO-OUT] + CMP: C9H12N3O8P [CCO-OUT] + H+: H [CCO-CYTOSOL]. CDP-ethanolamine:1,2-diacyl-sn-glycerol ethanolaminephosphotransferase, no gene assigned.

Subsystem: superpathway of phospholipid biosynthesis II (plants)